bin61.mdl (vicru93/Community-scale-metabolic-modelling-in-AD): Lysine biosynthesis
Organism: an organism or community that the file does not name
8 reactions and 8 genes.
The model file names no subsystems; reactions are grouped by the subsystem or pathway that their identifiers have in BiGG, VMH, KEGG or MetaCyc, so a group may be only a fragment of its pathway.

1. meso-2,6-diaminoheptanedioate carboxy-lyase (L-lysine-forming), EC 4.1.1.20
   H+ + meso-2,6-Diaminopimelate => CO2 + L-Lysine  (cytosol)
   Genes: bin61.fa_assembly.RAST.CDS.995 and bin61.fa_assembly.RAST.CDS.995_mRNA and bin61.fa_assembly.RAST.CDS.996_mRNA and bin61.fa_assembly.RAST.CDS.996

2. L-aspartate-4-semialdehyde hydro-lyase [adding pyruvate and cyclizing; (2S,4S)-4-hydroxy-2,3,4,5-tetrahydrodipicolinate-forming], EC 4.3.3.7
   Pyruvate + L-Aspartate4-semialdehyde => H2O + H+ + (2S,4S)-4-Hydroxy-2,3,4,5-tetrahydrodipicolinate  (cytosol)
   Genes: bin61.fa_assembly.RAST.CDS.656_mRNA and bin61.fa_assembly.RAST.CDS.656

3. 2,3,4,5-tetrahydrodipicolinate:NADP+ 4-oxidoreductase
   H2O + NADP + tetrahydrodipicolinate <=> NADPH + H+ + (2S,4S)-4-Hydroxy-2,3,4,5-tetrahydrodipicolinate  (cytosol)
   Genes: bin61.fa_assembly.RAST.CDS.657_mRNA and bin61.fa_assembly.RAST.CDS.657

4. 2,3,4,5-tetrahydrodipicolinate:NAD+ 4-oxidoreductase, EC 1.17.1.8
   H2O + NAD + tetrahydrodipicolinate <=> NADH + H+ + (2S,4S)-4-Hydroxy-2,3,4,5-tetrahydrodipicolinate  (cytosol)
   Genes: bin61.fa_assembly.RAST.CDS.657_mRNA and bin61.fa_assembly.RAST.CDS.657

5. rxn03012, EC 3.5.99.-
   L-2-Amino-6-oxopimelate => H2O + H+ + tetrahydrodipicolinate  (cytosol)

6. 2,3,4,5-Tetrahydrodipicolinate:NADP+ oxidoreductase, EC 1.3.1.26
   NADP + tetrahydrodipicolinate <=> NADPH + H+ + Dihydrodipicolinate  (cytosol)
   Genes: bin61.fa_assembly.RAST.CDS.657_mRNA and bin61.fa_assembly.RAST.CDS.657

7. UDP-N-acetylmuramoyl-L-alanyl-D-glutamate:(L)-meso-2,6-diaminoheptanedioate gamma-ligase (ADP-forming), EC 6.3.2.13
   UDP-N-acetylmuramoyl-L-alanyl-D-glutamate + ATP + meso-2,6-Diaminopimelate => UDP-N-acetylmuramoyl-L-alanyl-D-gamma-glutamyl-meso-2-6-diaminopimelate + ADP + Phosphate + H+  (cytosol)

8. UDP-N-acetylmuramoyl-L-alanyl-D-glutamyl-meso-2,6-diaminoheptanedioate:D-alanyl-D-alanine ligase(ADP-forming), EC 6.3.2.10, 6.3.2.15
   ATP + Ala-Ala + UDP-N-acetylmuramoyl-L-alanyl-D-gamma-glutamyl-meso-2-6-diaminopimelate => ADP + Phosphate + H+ + UDP-N-acetylmuramoyl-L-alanyl-D-glutamyl-6-carboxy-L-lysyl-D-alanyl- D-alanine  (cytosol)